One subsystem of 1496.897 (emmamglass/PATHGENN), a genome-scale metabolic model of Clostridioides difficile: 17 reactions and 20 genes.
The model file names no subsystems; reactions are grouped by the subsystem or pathway that their identifiers have in BiGG, VMH, KEGG or MetaCyc, so a group may be only a fragment of its pathway.
Gene identifiers with a prefix, such as hdf:AArcSl_1053, appear to be sequence matches in KEGG and can belong to other species.

1. Maleamate Amidohydrolase, EC 3.5.1.107
   NH3 + Maleate ⇌ Maleamate + H2O  (cytosol)
   Genes: hdf:AArcSl_1053

2. L-Aspartate Oxidase, EC 1.4.3.16
   O2 + L-Aspartate → Iminoaspartate + H2O2  (cytosol)
   Genes: cdf:CD630_23710

3. Quinolinate Synthase, EC 2.5.1.72
   Glycerone-phosphate + Iminoaspartate → 2 H2O + Phosphate + H+ + Quinolinate  (cytosol)
   Genes: cdf:CD630_23720

4. Rxnbwi-19.X, EC 2.7.1.23
   ATP + NAD ⇌ NADP + ADP + H+  (cytosol)
   Genes: cdf:CD630_10490

5. nicotinate:NADP+ 6-oxidoreductase (hydroxylating), EC 1.17.1.5
   Niacin + H2O + NADP ⇌ 6-Hydroxynicotinate + NADPH + H+  (cytosol)
   Genes: dor:Desor_1381

6. Atp:Nicotinamide-Nucleotide Adenylyltransferase, Nucleus, EC 2.7.7.1, 2.7.7.18
   Nicotinamide ribonucleotide + ATP ⇌ NAD + PPi  (cytosol)
   Genes: clt:CM240_1495 or cdf:CD630_25240 or mul:MUL_3692 or smf:Smon_0517

7. Atp:Nicotinamide-Nucleotide Adenylyltransferase, Nucleus, EC 2.7.7.1, 2.7.7.18
   Nicotinate ribonucleotide + ATP → Deamido-NAD + PPi  (cytosol)
   Genes: clt:CM240_1495 or cdf:CD630_25240 or mul:MUL_3692 or smf:Smon_0517

8. Nad(+) Synthetase, EC 6.3.1.5, 6.3.5.1
   ATP + NH3 + Deamido-NAD → NAD + PPi + AMP + 2 H+  (cytosol)
   Genes: cdf:CD630_07940

9. Nicotinate D-ribonucleoside:orthophosphate ribosyltransferase, EC 2.4.2.1
   Nicotinate D-ribonucleoside + Phosphate ⇌ H+ + Niacin + Ribose 1-phosphate  (cytosol)
   Genes: ols:Olsu_1422 or cdc:CD196_1084

10. Nicotinate Phosphoribosyltransferase, EC 2.4.2.11
   PPi + Nicotinate ribonucleotide ⇌ PRPP + Niacin  (cytosol)
   Genes: aaxa:NCTC10138_01451 or cdf:CD630_35430

11. Nicotinamidase, EC 3.5.1.19, 3.5.1.4
   H2O + Nicotinamide ⇌ NH3 + Niacin  (cytosol)
   Genes: fia:NA23_04480

12. N-Ribosylnicotinamide:orthophosphate ribosyltransferase, EC 2.4.2.1
   N-Ribosylnicotinamide + Phosphate ⇌ Nicotinamide + H+ + Ribose 1-phosphate  (cytosol)
   Genes: ols:Olsu_1422 or cdc:CD196_1084

13. Nicotinamide-D-ribonucleotide amidohydrolase, EC 3.5.1.42
   H2O + Nicotinamide ribonucleotide ⇌ NH3 + Nicotinate ribonucleotide  (cytosol)
   Genes: cdf:CD630_14090

14. Nicotinate D-ribonucleotide phosphohydrolase, EC 3.1.3.5
   H2O + Nicotinate ribonucleotide → Phosphate + Nicotinate D-ribonucleoside  (cytosol)
   Genes: cdf:CD630_25370 or caqu:CAQU_08040 or tco:Theco_1499

15. Nicotinamide ribonucleotide phosphohydrolase, EC 3.1.3.5
   H2O + Nicotinamide ribonucleotide ⇌ Phosphate + N-Ribosylnicotinamide  (cytosol)
   Genes: cdf:CD630_25370 or caqu:CAQU_08040 or tco:Theco_1499

16. ATP:N-ribosylnicotinamide 5'-phosphotransferase, EC 2.7.1.22
   ATP + N-Ribosylnicotinamide ⇌ ADP + H+ + Nicotinamide ribonucleotide  (cytosol)
   Genes: smf:Smon_0517

17. N-ribosylnicotinamide ribohydrolase, EC 3.2.2.-, 3.2.2.1
   H2O + N-Ribosylnicotinamide → beta-D-Ribofuranose + H+ + Nicotinamide  (cytosol)
   Genes: cdf:CD630_16820

Genes: hdf:AArcSl_1053, dor:Desor_1381, clt:CM240_1495, cdf:CD630_25240, mul:MUL_3692, smf:Smon_0517, ols:Olsu_1422, cdc:CD196_1084, aaxa:NCTC10138_01451, cdf:CD630_35430, cdf:CD630_14090, cdf:CD630_25370, caqu:CAQU_08040, tco:Theco_1499, cdf:CD630_23710, cdf:CD630_10490, cdf:CD630_07940, cdf:CD630_23720, fia:NA23_04480, cdf:CD630_16820

Subsystem: Nicotinate and nicotinamide metabolism